Alternate carbon metabolism in Saccharomyces cerevisiae S288C
Subsystem of Model Exported from COBRA Toolbox (hongzhonglu/yeast_GEM_multi_omics_analysis), a genome-scale metabolic model of Saccharomyces cerevisiae S288C. It holds 11 reactions and 5 genes.

- H2O + 2-deoxy-D-glucose 6-phosphate <=> phosphate + 2-deoxy-D-glucose in the cytoplasm. 2-Deoxy-D-glucose 6-phosphate phosphohydrolase, encoded by DOG2 or DOG1. added after new annotation (PR #142)
- H2O + 4-nitrophenyl phosphate <=> H+ + phosphate + 4-nitrophenol in the cytoplasm. 4-nitrophenyl phosphate phosphohydrolase, encoded by PHO13. added after new annotation (PR #142)
- H2O + NAD + trans-3-Chloroallyl aldehyde <=> 2 H+ + NADH + trans-3-Chloroacrylic acid in the cytoplasm. Fatty aldehyde dehydrogenase HFD1 (EC 1.2.1.3), encoded by HFD1. added after new annotation (PR #142) | model.S(942,3664) curated (PR #222) | model.S(947,3664) curated (PR #222)
- H2O + NAD + cis-3-Chloroallyl aldehyde <=> 2 H+ + NADH + cis-3-Chloroacrylic acid in the cytoplasm. Fatty aldehyde dehydrogenase HFD1 (EC 1.2.1.3), encoded by HFD1. added after new annotation (PR #142) | model.S(942,3665) curated (PR #222) | model.S(947,3665) curated (PR #222)
- H2O + NAD + Chloroacetaldehyde <=> 2 H+ + NADH + Chloroacetic acid in the cytoplasm. Chloroacetaldehyde:NAD+ oxidoreductase, encoded by HFD1. added after new annotation (PR #142) | model.S(601,3666) curated (PR #222)
- H2O + NAD + Perillyl aldehyde <=> 2 H+ + NADH + Perillic acid in the cytoplasm. Aldehyde:NAD+ oxidoreductase, encoded by HFD1. added after new annotation (PR #142) | model.S(601,3667) curated (PR #222)
- H2O + methyl alpha-D-glucopyranoside <=> D-glucose + methanol in the cytoplasm. beta-glucosidase (methyl-alpha-D-glucoside), no gene assigned.
- D-arabinose + H+ + NADPH => NADP(+) + D-arabinitol in the cytoplasm. arabinose reductase (D-arabinose), no gene assigned. added after the Biolog update (PR #149); D-arabinose_C Source
- acetate + H+ + Hydroquinone => H2O + 4-hydroxyphenyl acetate in the cytoplasm. Carboxylic ester hydrolases, no gene assigned. metabolites observed in metabolomics data (PR #156)
- H+ + 3-oxopropanoate => acetaldehyde + carbon dioxide in the cytoplasm. 3-oxopropanoate carboxy-lyase, no gene assigned. metabolites observed in metabolomics data (PR #156)
- ATP + D-ribulose <=> ADP + D-ribulose 5-phosphate + H+ in the cytoplasm. D-ribulokinase, encoded by YDR109C. New rxns from databases curation (PR #304)

Genes: DOG2, DOG1, PHO13, HFD1, YDR109C